model_aferrooxidans_new (ruirnunes/MicrobialCommunity): Carbon metabolism
Organism: an organism or community that the file does not name
59 reactions and 83 genes.

1. 2-Phospho-D-glycerate <=> 3-Phospho-D-glycerate (R01518__in), EC 5.4.2.12, 5.4.2.11
   2-Phospho-D-glycerate ⇌ 3-Phospho-D-glycerate  (inside)
   Genes: ACU54863
   KEGG R01518

2. D-Ribulose 1,5-bisphosphate + Oxygen <=> 3-Phospho-D-glycerate + 2-Phosphoglycolate (R03140__in), EC 4.1.1.39
   Oxygen + D-Ribulose 1,5-bisphosphate ⇌ 2-Phosphoglycolate + 3-Phospho-D-glycerate  (inside)
   Genes: ACU53088
   KEGG R03140

3. ATP + D-Glycerate <=> ADP + 3-Phospho-D-glycerate (R01514__in), EC 2.7.1.31
   D-Glycerate + ATP ⇌ ADP + 3-Phospho-D-glycerate  (inside)
   Genes: ACU53526
   KEGG R01514

4. ATP + 3-Phospho-D-glycerate <=> ADP + 3-Phospho-D-glyceroyl phosphate (R01512__in), EC 2.7.2.3
   ATP + 3-Phospho-D-glycerate ⇌ ADP + 3-Phospho-D-glyceroyl phosphate  (inside)
   Genes: ACU53796
   KEGG R01512

5. D-Glyceraldehyde 3-phosphate + Orthophosphate + NAD+ <=> 3-Phospho-D-glyceroyl phosphate + NADH + H+ (R01061__in), EC 1.2.1.59, 1.2.1.12
   NAD+ + Orthophosphate + D-Glyceraldehyde 3-phosphate ⇌ H+ + NADH + 3-Phospho-D-glyceroyl phosphate  (inside)
   Genes: ACU53795
   KEGG R01061

6. D-Ribulose 1,5-bisphosphate + CO2 + H2O <=> 2 3-Phospho-D-glycerate (R00024__in), EC 4.1.1.39
   H2O + D-Ribulose 1,5-bisphosphate + CO2 ⇌ 2 3-Phospho-D-glycerate  (inside)
   Genes: ACU53088
   KEGG R00024

7. Coenzyme M 7-mercaptoheptanoylthreonine-phosphate heterodisulfide + Dihydromethanophenazine <=> Coenzyme B + Coenzyme M + Methanophenazine (R04540__in), EC 1.8.98.1
   Dihydromethanophenazine + Coenzyme M 7-mercaptoheptanoylthreonine-phosphate heterodisulfide ⇌ Coenzyme B + Coenzyme M + Methanophenazine  (inside)
   Genes: ACU53026 or ACU54905 or ACU53907 or ACU53910
   KEGG R04540

8. 5-Methyltetrahydrofolate + NAD+ <=> 5,10-Methylenetetrahydrofolate + NADH + H+ (R07168__in), EC 1.5.1.20
   NAD+ + 5-Methyltetrahydrofolate ⇌ H+ + NADH + 5,10-Methylenetetrahydrofolate  (inside)
   Genes: ACU53292
   KEGG R07168

9. Glycine + Tetrahydrofolate + NAD+ <=> 5,10-Methylenetetrahydrofolate + Ammonia + CO2 + NADH + H+ (R01221__in), EC 1.4.4.2, 2.1.2.10, 1.8.1.4
   Glycine + NAD+ + Tetrahydrofolate ⇌ H+ + Ammonia + NADH + CO2 + 5,10-Methylenetetrahydrofolate  (inside)
   Genes: ACU53772 or ACU54911 or ACU54053 or ACU54051 or ACU53262 or ACU54052 or ACU53667
   KEGG R01221

10. 5,10-Methylenetetrahydrofolate + Glycine + H2O <=> Tetrahydrofolate + L-Serine (R00945__in), EC 2.1.2.1
   H2O + Glycine + 5,10-Methylenetetrahydrofolate ⇌ L-Serine + Tetrahydrofolate  (inside)
   Genes: ACU54719
   KEGG R00945

11. L-Serine + Acetyl-CoA <=> O-Acetyl-L-serine + CoA (R00586__in), EC 2.3.1.30
   L-Serine + Acetyl-CoA ⇌ CoA + O-Acetyl-L-serine  (inside)
   Genes: ACU54261
   KEGG R00586

12. O-Acetyl-L-serine + Hydrogen sulfide <=> L-Cysteine + Acetate (R00897__in), EC 2.5.1.65, 2.5.1.47
   Hydrogen sulfide + O-Acetyl-L-serine ⇌ Acetate + L-Cysteine  (inside)
   Genes: ACU53238 or ACU54262
   KEGG R00897

13. ATP + Acetate + CoA <=> AMP + Diphosphate + Acetyl-CoA (R00235__in), EC 6.2.1.1
   Acetate + ATP + CoA ⇌ Diphosphate + AMP + Acetyl-CoA  (inside)
   Genes: ACU54557 or ACU54082 or ACU54216
   KEGG R00235

14. Pyruvate + CoA + NAD+ <=> Acetyl-CoA + CO2 + NADH + H+ (R00209__in), EC 1.2.4.1, 2.3.1.12, 1.8.1.4
   NAD+ + Pyruvate + CoA ⇌ H+ + NADH + CO2 + Acetyl-CoA  (inside)
   Genes: ACU53667 or ACU53770 or ACU53772 or ACU53769 or ACU53663 or ACU53262 or ACU54911
   KEGG R00209

15. L-Malyl-CoA <=> Acetyl-CoA + Glyoxylate (R00473__in), EC 4.1.3.24
   L-Malyl-CoA ⇌ Glyoxylate + Acetyl-CoA  (inside)
   Genes: ACU54691
   KEGG R00473

16. 3-Oxopropanoate + CoA + NAD+ <=> Acetyl-CoA + CO2 + NADH + H+ (R00705__in), EC 1.2.1.27, 1.2.1.18
   NAD+ + 3-Oxopropanoate + CoA ⇌ H+ + NADH + CO2 + Acetyl-CoA  (inside)
   Genes: ACU53881
   KEGG R00705

17. 2 Acetyl-CoA <=> CoA + Acetoacetyl-CoA (R00238__in), EC 2.3.1.9, 2.3.1.16
   2 Acetyl-CoA ⇌ Acetoacetyl-CoA + CoA  (inside)
   Genes: ACU53056 or ACU53077 or ACU53230 or ACU54296
   KEGG R00238

18. (S)-3-Hydroxybutanoyl-CoA + NAD+ <=> Acetoacetyl-CoA + NADH + H+ (R01975__in), EC 1.1.1.35
   NAD+ + (S)-3-Hydroxybutanoyl-CoA ⇌ H+ + Acetoacetyl-CoA + NADH  (inside)
   Genes: ACU53665
   KEGG R01975

19. Propanoyl-CoA + Glyoxylate <=> L-erythro-3-Methylmalyl-CoA (R00934__in), EC 4.1.3.24
   Glyoxylate + Propanoyl-CoA ⇌ L-erythro-3-Methylmalyl-CoA  (inside)
   Genes: ACU54691
   KEGG R00934

20. 3-Hydroxypropionyl-CoA <=> Propenoyl-CoA + H2O (R03045__in), EC 4.2.1.116, 4.2.1.17
   3-Hydroxypropionyl-CoA ⇌ H2O + Propenoyl-CoA  (inside)
   Genes: ACU54300 or ACU54299 or ACU53541
   KEGG R03045

21. Propanoyl-CoA + NADP+ <=> Propenoyl-CoA + NADPH + H+ (R00919__in), EC 1.3.1.84
   NADP+ + Propanoyl-CoA ⇌ H+ + NADPH + Propenoyl-CoA  (inside)
   Genes: ACU53948
   KEGG R00919

22. (S)-Malate + NADP+ <=> Pyruvate + CO2 + NADPH + H+ (R00216__in), EC 1.1.1.40
   NADP+ + (S)-Malate ⇌ H+ + NADPH + Pyruvate + CO2  (inside)
   Genes: ACU53576 or ACU54851
   KEGG R00216

23. ATP + Pyruvate + HCO3- <=> ADP + Orthophosphate + Oxaloacetate (R00344__in), EC 6.4.1.1
   ATP + Pyruvate + HCO3- ⇌ ADP + Orthophosphate + Oxaloacetate  (inside)
   Genes: ACU53970 or ACU53680
   KEGG R00344

24. (S)-Malate + NAD+ <=> Oxaloacetate + NADH + H+ (R00342__in), EC 1.1.1.37, 1.1.1.299
   NAD+ + (S)-Malate ⇌ H+ + NADH + Oxaloacetate  (inside)
   Genes: ACU54791
   KEGG R00342

25. L-Aspartate + 2-Oxoglutarate <=> Oxaloacetate + L-Glutamate (R00355__in), EC 2.6.1.1
   L-Aspartate + 2-Oxoglutarate ⇌ L-Glutamate + Oxaloacetate  (inside)
   Genes: ACU54839
   KEGG R00355

26. L-Glutamate + NADP+ + H2O <=> 2-Oxoglutarate + Ammonia + NADPH + H+ (R00248__in), EC 1.4.1.4, 1.4.1.3, 1.4.1.13
   H2O + L-Glutamate + NADP+ ⇌ H+ + Ammonia + NADPH + 2-Oxoglutarate  (inside)
   Genes: ACU54373 or ACU54891 or ACU54890
   KEGG R00248

27. 2-Oxoglutarate + CoA + NAD+ <=> Succinyl-CoA + CO2 + NADH + H+ (R08549__in), EC 1.2.4.2, 2.3.1.61, 1.8.1.4
   NAD+ + 2-Oxoglutarate + CoA ⇌ H+ + NADH + Succinyl-CoA + CO2  (inside)
   Genes: ACU53772 or ACU53667 or ACU54648 or ACU54911 or ACU53262 or ACU53668 or ACU53771
   KEGG R08549

28. (R)-Methylmalonyl-CoA <=> Succinyl-CoA (R00833__in), EC 5.4.99.2
   (R)-Methylmalonyl-CoA ⇌ Succinyl-CoA  (inside)
   Genes: ACU53192 or ACU53676 or ACU54705
   KEGG R00833

29. ATP + Succinate + CoA <=> ADP + Orthophosphate + Succinyl-CoA (R00405__in), EC 6.2.1.5
   ATP + Succinate + CoA ⇌ ADP + Orthophosphate + Succinyl-CoA  (inside)
   Genes: ACU53287 or ACU53288
   KEGG R00405

30. O-Phospho-L-serine + 2-Oxoglutarate <=> 3-Phosphonooxypyruvate + L-Glutamate (R04173__in), EC 2.6.1.52
   O-Phospho-L-serine + 2-Oxoglutarate ⇌ L-Glutamate + 3-Phosphonooxypyruvate  (inside)
   Genes: ACU54455
   KEGG R04173

31. Orthophosphate + Oxaloacetate <=> H2O + Phosphoenolpyruvate + CO2 (R00345__in), EC 4.1.1.31
   Orthophosphate + Oxaloacetate ⇌ H2O + Phosphoenolpyruvate + CO2  (inside)
   Genes: ACU53072
   KEGG R00345

32. ATP + Pyruvate + Orthophosphate <=> AMP + Phosphoenolpyruvate + Diphosphate (R00206__in), EC 2.7.9.1
   ATP + Pyruvate + Orthophosphate ⇌ Diphosphate + Phosphoenolpyruvate + AMP  (inside)
   Genes: ACU54193
   KEGG R00206

33. 2-Phospho-D-glycerate <=> Phosphoenolpyruvate + H2O (R00658__in), EC 4.2.1.11
   2-Phospho-D-glycerate ⇌ H2O + Phosphoenolpyruvate  (inside)
   Genes: ACU54511
   KEGG R00658

34. ATP + Pyruvate <=> ADP + Phosphoenolpyruvate (R00200__in), EC 2.7.1.40
   ATP + Pyruvate ⇌ Phosphoenolpyruvate + ADP  (inside)
   Genes: ACU54047
   KEGG R00200

35. D-Fructose 1,6-bisphosphate + H2O <=> D-Fructose 6-phosphate + Orthophosphate (R00762__in), EC 3.1.3.11
   H2O + D-Fructose 1,6-bisphosphate ⇌ D-Fructose 6-phosphate + Orthophosphate  (inside)
   Genes: ACU54706
   KEGG R00762

36. D-Fructose 6-phosphate + D-Glyceraldehyde 3-phosphate <=> D-Erythrose 4-phosphate + D-Xylulose 5-phosphate (R01067__in), EC 2.2.1.1
   D-Fructose 6-phosphate + D-Glyceraldehyde 3-phosphate ⇌ D-Xylulose 5-phosphate + D-Erythrose 4-phosphate  (inside)
   Genes: ACU53135
   KEGG R01067

37. D-Ribulose 5-phosphate <=> D-Xylulose 5-phosphate (R01529__in), EC 5.1.3.1
   D-Ribulose 5-phosphate ⇌ D-Xylulose 5-phosphate  (inside)
   Genes: ACU53134
   KEGG R01529

38. Sedoheptulose 7-phosphate + D-Glyceraldehyde 3-phosphate <=> D-Ribose 5-phosphate + D-Xylulose 5-phosphate (R01641__in), EC 2.2.1.1
   Sedoheptulose 7-phosphate + D-Glyceraldehyde 3-phosphate ⇌ D-Xylulose 5-phosphate + D-Ribose 5-phosphate  (inside)
   Genes: ACU53135
   KEGG R01641

39. ATP + D-Ribose 5-phosphate <=> AMP + 5-Phospho-alpha-D-ribose 1-diphosphate (R01049__in), EC 2.7.6.1
   ATP + D-Ribose 5-phosphate ⇌ AMP + 5-Phospho-alpha-D-ribose 1-diphosphate  (inside)
   Genes: ACU54519
   KEGG R01049

40. beta-D-Fructose 6-phosphate + D-Glyceraldehyde 3-phosphate <=> D-Erythrose 4-phosphate + D-Xylulose 5-phosphate (R01830__in), EC 2.2.1.1
   beta-D-Fructose 6-phosphate + D-Glyceraldehyde 3-phosphate ⇌ D-Xylulose 5-phosphate + D-Erythrose 4-phosphate  (inside)
   Genes: ACU53135
   KEGG R01830

41. Sedoheptulose 7-phosphate + D-Glyceraldehyde 3-phosphate <=> D-Erythrose 4-phosphate + beta-D-Fructose 6-phosphate (R01827__in), EC 2.2.1.2
   Sedoheptulose 7-phosphate + D-Glyceraldehyde 3-phosphate ⇌ beta-D-Fructose 6-phosphate + D-Erythrose 4-phosphate  (inside)
   Genes: ACU53947
   KEGG R01827

42. Sedoheptulose 1,7-bisphosphate <=> Glycerone phosphate + D-Erythrose 4-phosphate (R01829__in), EC 4.1.2.13
   Sedoheptulose 1,7-bisphosphate ⇌ Glycerone phosphate + D-Erythrose 4-phosphate  (inside)
   Genes: ACU53840 or ACU53146
   KEGG R01829

43. D-Glyceraldehyde 3-phosphate <=> Glycerone phosphate (R01015__in), EC 5.3.1.1
   D-Glyceraldehyde 3-phosphate ⇌ Glycerone phosphate  (inside)
   Genes: ACU53797
   KEGG R01015

44. beta-D-Fructose 1,6-bisphosphate <=> Glycerone phosphate + D-Glyceraldehyde 3-phosphate (R01070__in), EC 4.1.2.13
   beta-D-Fructose 1,6-bisphosphate ⇌ Glycerone phosphate + D-Glyceraldehyde 3-phosphate  (inside)
   Genes: ACU53146 or ACU53840
   KEGG R01070

45. D-Fructose 1,6-bisphosphate <=> Glycerone phosphate + D-Glyceraldehyde 3-phosphate (R01068__in), EC 4.1.2.13
   D-Fructose 1,6-bisphosphate ⇌ Glycerone phosphate + D-Glyceraldehyde 3-phosphate  (inside)
   Genes: ACU53146 or ACU53840
   KEGG R01068

46. ATP + Glycerone <=> ADP + Glycerone phosphate (R01011__in), EC 2.7.1.29
   ATP + Glycerone ⇌ ADP + Glycerone phosphate  (inside)
   Genes: ACU53822
   KEGG R01011

47. beta-D-Fructose 1,6-bisphosphate + H2O <=> beta-D-Fructose 6-phosphate + Orthophosphate (R04780__in), EC 3.1.3.11
   H2O + beta-D-Fructose 1,6-bisphosphate ⇌ beta-D-Fructose 6-phosphate + Orthophosphate  (inside)
   Genes: ACU54706
   KEGG R04780

48. alpha-D-Glucose 6-phosphate <=> beta-D-Fructose 6-phosphate (R02740__in), EC 5.3.1.9
   alpha-D-Glucose 6-phosphate ⇌ beta-D-Fructose 6-phosphate  (inside)
   Genes: ACU53946 or ACU54680
   KEGG R02740

49. Sedoheptulose 1,7-bisphosphate + H2O <=> Sedoheptulose 7-phosphate + Orthophosphate (R01845__in), EC 3.1.3.11, 3.1.3.37
   H2O + Sedoheptulose 1,7-bisphosphate ⇌ Orthophosphate + Sedoheptulose 7-phosphate  (inside)
   Genes: ACU54706 or ACU54706
   KEGG R01845

50. Butanoyl-CoA + NADP+ <=> Crotonoyl-CoA + NADPH + H+ (R09738__in), EC 1.3.1.86
   NADP+ + Butanoyl-CoA ⇌ H+ + Crotonoyl-CoA + NADPH  (inside)
   Genes: ACU53076
   KEGG R09738

51. (S)-3-Hydroxybutanoyl-CoA <=> Crotonoyl-CoA + H2O (R03026__in), EC 4.2.1.17
   (S)-3-Hydroxybutanoyl-CoA ⇌ H2O + Crotonoyl-CoA  (inside)
   Genes: ACU53541 or ACU54300 or ACU54299
   KEGG R03026

52. ATP + Propanoyl-CoA + HCO3- <=> ADP + Orthophosphate + (S)-Methylmalonyl-CoA (R01859__in), EC 6.4.1.3
   ATP + Propanoyl-CoA + HCO3- ⇌ ADP + (S)-Methylmalonyl-CoA + Orthophosphate  (inside)
   Genes: ACU53200 or ACU54272 or ACU53536 or ACU53969
   KEGG R01859

53. Glutathione + Formaldehyde <=> S-(Hydroxymethyl)glutathione (R06982__in), EC 4.4.1.22
   Formaldehyde + Glutathione ⇌ S-(Hydroxymethyl)glutathione  (inside)
   KEGG R06982

54. beta-D-Glucose 6-phosphate + NADP+ <=> D-Glucono-1,5-lactone 6-phosphate + NADPH + H+ (R02736__in), EC 1.1.1.49, 1.1.1.363
   beta-D-Glucose 6-phosphate + NADP+ ⇌ D-Glucono-1,5-lactone 6-phosphate + H+ + NADPH  (inside)
   Genes: ACU53463 or ACU54444
   KEGG R02736

55. 6-Phospho-D-gluconate + NADP+ <=> D-Ribulose 5-phosphate + CO2 + NADPH + H+ (R01528__in), EC 1.1.1.44, 1.1.1.351
   NADP+ + 6-Phospho-D-gluconate ⇌ H+ + NADPH + D-Ribulose 5-phosphate + CO2  (inside)
   Genes: ACU54026
   KEGG R01528

56. ATP + D-Ribulose 5-phosphate <=> ADP + D-Ribulose 1,5-bisphosphate (R01523__in), EC 2.7.1.19
   ATP + D-Ribulose 5-phosphate ⇌ ADP + D-Ribulose 1,5-bisphosphate  (inside)
   Genes: ACU53136
   KEGG R01523

57. (S)-Malate <=> Fumarate + H2O (R01082__in), EC 4.2.1.2
   (S)-Malate ⇌ H2O + Fumarate  (inside)
   Genes: ACU54700
   KEGG R01082

58. 2 Hydrogen peroxide <=> Oxygen + 2 H2O (R00009__in), EC 1.11.1.21, 1.11.1.6
   2 Hydrogen peroxide ⇌ 2 H2O + Oxygen  (inside)
   Genes: ACU53264
   KEGG R00009

59. D-Glycerate + NAD+ <=> Hydroxypyruvate + NADH + H+ (R01388__in), EC 1.1.1.81, 1.1.1.29, 1.1.1.26
   D-Glycerate + NAD+ ⇌ H+ + NADH + Hydroxypyruvate  (inside)
   Genes: ACU54453
   KEGG R01388